One subsystem of Gut microbiome atlas model msp_0229, a genome-scale metabolic model of Prevotella sp. 885 (metagenomic species pangenome msp_0229): 6 reactions.
The model file names no subsystems; reactions are grouped by the subsystem or pathway that their identifiers have in BiGG, VMH, KEGG or MetaCyc, so a group may be only a fragment of its pathway.

1. rxn07679, EC 4.2.1.17, 4.2.1.74
   H2O + trans-2-Enoyl-OPC8-CoA => 3-Hydroxy-OPC8-CoA  (cytosol)

2. rxn07680, EC 1.1.1.35, 1.1.1.211
   NADH + H+ + 3-Oxo-OPC8-CoA => NAD + 3-Hydroxy-OPC8-CoA  (cytosol)

3. rxn07683, EC 4.2.1.17, 4.2.1.74
   H2O + trans-2-Enoyl-OPC6-CoA => 3-Hydroxy-OPC6-CoA  (cytosol)

4. rxn07684, EC 1.1.1.35, 1.1.1.211
   NADH + H+ + 3-Oxo-OPC6-CoA => NAD + 3-Hydroxy-OPC6-CoA  (cytosol)

5. rxn07687, EC 4.2.1.17, 4.2.1.74
   H2O + trans-2-Enoyl-OPC4-CoA => 3-Hydroxy-OPC4-CoA  (cytosol)

6. rxn07688, EC 1.1.1.35, 1.1.1.211
   NADH + H+ + 3-Oxo-OPC4-CoA => NAD + 3-Hydroxy-OPC4-CoA  (cytosol)

Subsystem: alpha-Linolenic acid metabolism